One subsystem of new_model_v3 (LewisLabUCSD/celegans_reconciliation), a genome-scale metabolic model of an organism or community that the file does not name: 16 reactions and 8 genes.

- Nicotinamide adenine dinucleotide - reduced + Folate <=> Nicotinamide adenine dinucleotide + 7,8-Dihydrofolate in the cytosol. dihydrofolate:NAD+ oxidoreductase, encoded by C36B1.7.
- H+ + Nicotinamide adenine dinucleotide - reduced + 7,8-Dihydrofolate <=> Nicotinamide adenine dinucleotide + 5,6,7,8-Tetrahydrofolate in the cytosol. 5,6,7,8-tetrahydrofolate:NAD+ oxidoreductase, encoded by C36B1.7.
- H+ + Nicotinamide adenine dinucleotide phosphate - reduced + 7,8-Dihydrofolate <=> Nicotinamide adenine dinucleotide phosphate + 5,6,7,8-Tetrahydrofolate in the cytosol. 5,6,7,8-tetrahydrofolate:NADP+ oxidoreductase, encoded by C36B1.7.
- ATP + 5,6,7,8-Tetrahydrofolate + Formate <=> ADP + Phosphate + 10-Formyltetrahydrofolate in the cytosol. Formate:tetrahydrofolate ligase (ADP-forming), encoded by K07E3.4.
- H2O + 5,10-Methenyltetrahydrofolate <=> H+ + 10-Formyltetrahydrofolate in the cytosol. 5,10-Methenyltetrahydrofolate 5-hydrolase (decyclizing), encoded by K07E3.4 or K07E3.3.
- H2O + Nicotinamide adenine dinucleotide phosphate + 10-Formyltetrahydrofolate => H+ + CO2 + Nicotinamide adenine dinucleotide phosphate - reduced + 5,6,7,8-Tetrahydrofolate in the cytosol. 10-formyltetrahydrofolate:NADP+ oxidoreductase, encoded by F36H1.6.
- H2O + N1-(5-Phospho-D-ribosyl)glycinamide + 5,10-Methenyltetrahydrofolate <=> 2 H+ + 5,6,7,8-Tetrahydrofolate + N2-Formyl-N1-(5-phospho-D-ribosyl)glycinamide in the cytosol. 5'-Phosphoribosyl-N-formylglycinamide formation by 5,10-Methenyltetrahydrofolate, encoded by F38B6.4.
- Nicotinamide adenine dinucleotide phosphate - reduced + Folate <=> Nicotinamide adenine dinucleotide phosphate + 7,8-Dihydrofolate in the cytosol. dihydrofolate:NADP+ oxidoreductase, encoded by C36B1.7.
- Nicotinamide adenine dinucleotide phosphate + 5,10-Methylenetetrahydrofolate <=> Nicotinamide adenine dinucleotide phosphate - reduced + 5,10-Methenyltetrahydrofolate in the mitochondrion. 5,10-methylenetetrahydrofolate:NADP+ oxidoreductase, encoded by K07E3.4.
- H2O + 5,10-Methenyltetrahydrofolate <=> H+ + 10-Formyltetrahydrofolate in the mitochondrion. 5,10-Methenyltetrahydrofolate 5-hydrolase (decyclizing), encoded by K07E3.4 or K07E3.3.
- ATP + 5,6,7,8-Tetrahydrofolate + Formate <=> ADP + Phosphate + 10-Formyltetrahydrofolate in the mitochondrion. Formate:tetrahydrofolate ligase (ADP-forming), encoded by K07E3.4.
- H2O + 5,10-Methenyltetrahydrofolate <=> H+ + 5-Formyltetrahydrofolate in the mitochondrion. S-Aminomethyldihydrolipoylprotein:(6S)-tetrahydrofolate aminomethyltransferase (ammonia-forming), encoded by F25B4.1.
- ATP + 5-Formyltetrahydrofolate => ADP + Phosphate + 5,10-Methenyltetrahydrofolate in the mitochondrion. 5-Formyltetrahydrofolate cyclo-ligase (ADP-forming), encoded by Y106G6E.4.
- Nicotinamide adenine dinucleotide phosphate + 5,10-Methylenetetrahydrofolate <=> Nicotinamide adenine dinucleotide phosphate - reduced + 5,10-Methenyltetrahydrofolate in the cytosol. 5,10-methylenetetrahydrofolate:NADP+ oxidoreductase, encoded by K07E3.4.
- Nicotinamide adenine dinucleotide + 5,10-Methylenetetrahydrofolate <=> Nicotinamide adenine dinucleotide - reduced + 5,10-Methenyltetrahydrofolate in the cytosol. 5,10-methylenetetrahydrofolate:NAD+ oxidoreductase, encoded by K07E3.3.
- 2 H+ + Nicotinamide adenine dinucleotide phosphate - reduced + 5,10-Methylenetetrahydrofolate <=> Nicotinamide adenine dinucleotide phosphate + 5-Methyltetrahydrofolate in the cytosol. 5-methyltetrahydrofolate:NADP+ oxidoreductase, encoded by C06A8.1.

Subsystem: One carbon pool by folate